# De Novo Triacylglycerol Biosynthesis TG(i-20:0/15:0/i-22:0) (SMP0111089, PW112132)

Organism: Bos taurus
Category: Metabolite Pathway / Metabolic
Propagated by homology from SMP0039980

## Summary
A triglyceride (TG, triacylglycerol, TAG, or triacylglyceride) is an ester derived from glycerol and three fatty acids. Triglycerides are the main constituents of body fat in humans and other animals, as well as vegetable fat. They are also present in the blood to enable the bidirectional transference of adipose fat and blood glucose from the liver, and are a major component of human skin oils (Wikipedia). De novo biosynthesis of triglycerides is also known as the phosphatidic acid pathway, and it is mainly associated with the liver and adipose tissue. All membrane-localized enzymes are coloured dark green in the image. First, dihydroxyacetone phosphate (or glycerone phosphate) from glycolysis is used by the cytosolic enzyme glycerol-3-phosphate dehydrogenase [NAD(+)] to synthesize sn-glycerol 3-phosphate. Second, the mitochondrial outer membrane enzyme glycerol-3-phosphate acyltransferase esterifies an acyl-group to the sn-1 position of sn-glycerol 3-phosphate to form 1-acyl-sn-glycerol 3-phosphate (lysophosphatidic acid or LPA). The next three steps are localized to the endoplasmic reticulum membrane. The enzyme 1-acyl-sn-glycerol-3-phosphate acyltransferase converts LPA into phosphatidic acid (1,2-diacyl-sn-glycerol 3-phosphate) by esterifying an acyl-group to the sn-2 position of the glycerol backbone. Next, magnesium-dependent phosphatidate phosphatase catalyzes the conversion of phosphatidic acid into diacylglycerol. Last, the enzyme diacylglycerol O-acyltransferase synthesizes triacylglycerol from diacylglycerol and a fatty acyl-CoA.

## Reactions
1. NADH + Dihydroxyacetone phosphate + Hydrogen Ion => NAD + Glycerol 3-phosphate; catalysed by Glycerol-3-phosphate dehydrogenase [NAD(+)], cytoplasmic (GPD1)
2. Isoeicosanoyl-CoA + Glycerol 3-phosphate => Coenzyme A + LPA(i-20:0/0:0); catalysed by Dihydroxyacetone phosphate acyltransferase (GNPAT)
3. Transport: LPA(i-20:0/0:0) [Mitochondrial Outer Membrane] => LPA(i-20:0/0:0) [Endoplasmic Reticulum Membrane]
4. LPA(i-20:0/0:0) + Pentadecanoyl-CoA => Coenzyme A + PA(i-20:0/15:0); catalysed by 1-acyl-sn-glycerol-3-phosphate acyltransferase alpha (AGPAT1)
5. Water + PA(i-20:0/15:0) => DG(i-20:0/15:0/0:0) + Phosphate; catalysed by Lipin 1 (LPIN1)
6. DG(i-20:0/15:0/0:0) + Isodocosanoyl-CoA => Coenzyme A + TG(i-20:0/15:0/i-22:0); catalysed by Diacylglycerol O-acyltransferase 1 (DGAT1)

## Linked pathways
Glycolysis via Dihydroxyacetone phosphate

## Proteins
Glycerol-3-phosphate dehydrogenase [NAD(+)], cytoplasmic (GPD1, Q5EA88); Dihydroxyacetone phosphate acyltransferase (GNPAT, A4IF87); Lipin 1 (LPIN1, E1BPE8); Diacylglycerol O-acyltransferase 1 (DGAT1, Q8MK44); 1-acyl-sn-glycerol-3-phosphate acyltransferase alpha (AGPAT1, Q95JH2)

## Metabolites
Coenzyme A; DG(i-20:0/15:0/0:0); Dihydroxyacetone phosphate; Glycerol 3-phosphate; Hydrogen Ion; Isodocosanoyl-CoA; Isoeicosanoyl-CoA; LPA(i-20:0/0:0); NAD; NADH; PA(i-20:0/15:0); Pentadecanoyl-CoA; Phosphate; TG(i-20:0/15:0/i-22:0); Water

## References
PMID 8944226, PMID 16305752, PMID 11860120, PMID 19393038, PMID 11827942, PMID 12077321